One subsystem of Path2Models BMID000000141921, a genome-scale metabolic model of Butyrivibrio proteoclasticus (strain ATCC 51982 / DSM 14932 / B316): 17 reactions and 24 genes.
The model assigns no subsystems; reactions are grouped by the KEGG pathway of their KEGG reaction, so a group may be only a fragment of its pathway. Arrows are two-way because the pipeline did not curate directions.

1. ATP:L-aspartate 4-phosphotransferase, EC 2.7.2.4
   ATP + L-aspartate(1-) ⇌ 4-phosphonato-L-aspartic acid(2-) + ADP  (intracellular)
   Genes: bpr_I2440 or MetaCyc_GHKV_2466_MONOMER

2. L-Aspartate-4-semialdehyde:NADP+ oxidoreductase (phosphorylating), EC 1.2.1.11
   H(+) + 4-phosphonato-L-aspartic acid(2-) + NADPH ⇌ L-aspartate 4-semialdehyde + NADP(+) + phosphate  (intracellular)
   Genes: bpr_I1664 or MetaCyc_GHKV_1691_MONOMER

3. L-Homoserine:NAD+ oxidoreductase, EC 1.1.1.3
   H(+) + NADH(2-) + L-aspartate 4-semialdehyde ⇌ L-homoserine zwitterion + NAD(+)  (intracellular)
   Genes: bpr_I2441

4. L-homoserine:NADP+ oxidoreductase, EC 1.1.1.3
   H(+) + L-aspartate 4-semialdehyde + NADPH ⇌ L-homoserine zwitterion + NADP(+)  (intracellular)
   Genes: bpr_I2441 or MetaCyc_GHKV_2467_MONOMER

5. 2,3,4,5-Tetrahydrodipicolinate:NADP+ oxidoreductase, EC 1.3.1.26
   H(+) + NADPH + (S)-2,3-dihydrodipicolinate ⇌ (S)-2,3,4,5-tetrahydrodipicolinate(2-) + NADP(+)  (intracellular)
   Genes: bpr_I2453

6. meso-2,6-diaminoheptanedioate:NADP+ oxidoreductase (deaminating), EC 1.4.1.16
   H2O + NADP(+) + meso-2,6-diaminopimelic acid dizwitterion ⇌ H(+) + NH4(+) + (S)-2-amino-6-oxopimelate + NADPH  (intracellular)
   Genes: bpr_I0298 or MetaCyc_GHKV_314_MONOMER

7. R04336, EC 3.5.99.-
   H(+) + H2O + (S)-2,3,4,5-tetrahydrodipicolinate(2-) ⇌ (S)-2-amino-6-oxopimelate  (intracellular)

8. LL-2,6-diaminoheptanedioate:2-oxoglutarate aminotransferase, EC 2.6.1.83
   H(+) + H2O + (S)-2,3,4,5-tetrahydrodipicolinate(2-) + L-glutamate ⇌ 2-oxoglutarate + (2S,6S)-2,6-diaminopimelic acid dizwitterion  (intracellular)
   Genes: bpr_I2331 or MetaCyc_GHKV_2357_MONOMER

9. LL-2,6-Diaminoheptanedioate 2-epimerase, EC 5.1.1.7
   (2S,6S)-2,6-diaminopimelic acid dizwitterion ⇌ meso-2,6-diaminopimelic acid dizwitterion  (intracellular)
   Genes: bpr_I2388 or MetaCyc_GHKV_2414_MONOMER

10. meso-2,6-diaminoheptanedioate carboxy-lyase (L-lysine-forming), EC 4.1.1.20
   H(+) + meso-2,6-diaminopimelic acid dizwitterion ⇌ CO(2) + L-lysinium(1+)  (intracellular)
   Genes: bpr_I1243 or MetaCyc_GHKV_1269_MONOMER

11. N6-(L-1,3-Dicarboxypropyl)-L-lysine:NAD+ oxidoreductase (L-lysine-forming), EC 1.5.1.7
   H2O + L-saccharopine + NAD(+) ⇌ H(+) + NADH(2-) + 2-oxoglutarate + L-lysinium(1+)  (intracellular)
   Genes: bpr_I1198

12. N-Succinyl-L-2,6-diaminoheptanedioate:2-oxoglutarate amino-transferase, EC 2.6.1.17
   L-2-succinylamino-6-oxoheptanedioate(3-) + L-glutamate ⇌ N-(3-carboxylatopropionyl)-LL-2,6-diaminopimelate(2-) + 2-oxoglutarate  (intracellular)
   Genes: bpr_I1809

13. 2,3,4,5-Tetrahydrodipicolinate:NAD+ oxidoreductase, EC 1.3.1.26
   H(+) + NADH(2-) + (S)-2,3-dihydrodipicolinate ⇌ (S)-2,3,4,5-tetrahydrodipicolinate(2-) + NAD(+)  (intracellular)
   Genes: bpr_I2453

14. UDP-N-acetylmuramoyl-L-alanyl-D-glutamate:(L)-meso-2,6-diaminoheptanedioate gamma-ligase (ADP-forming), EC 6.3.2.13
   H(+) + UDP-N-acetylmuramoyl-L-alanyl-D-gamma-glutamyl-meso-2,6-diaminoheptanedioate(4-) + ADP + phosphate ⇌ ATP + meso-2,6-diaminopimelic acid dizwitterion + UDP-N-acetylmuramoyl-L-alanyl-D-glutamate(4-)  (intracellular)
   Genes: bpr_I1994 or MetaCyc_GHKV_2019_MONOMER

15. L-aspartate-4-semialdehyde hydro-lyase [adding pyruvate and cyclizing; (2S,4S)-4-hydroxy-2,3,4,5-tetrahydrodipicolinate-forming], EC 4.3.3.-, 4.3.3.7
   pyruvate + L-aspartate 4-semialdehyde ⇌ H(+) + H2O + (4S)-4-hydroxy-2,3,4,5-tetrahydro-(2S)-dipicolinate  (intracellular)
   Genes: bpr_I2454 or MetaCyc_GHKV_2480_MONOMER

16. UDP-N-acetylmuramoyl-L-alanyl-D-glutamyl-meso-2,6-diaminoheptanedioate:D-alanyl-D-alanine ligase(ADP-forming), EC 6.3.2.10, 6.3.2.15
   H(+) + UDP-N-acetylmuramoyl-L-alanyl-D-glutamyl-6-carboxy-L-lysyl-D-alanyl-D-alanine + ADP + phosphate ⇌ UDP-N-acetylmuramoyl-L-alanyl-D-gamma-glutamyl-meso-2,6-diaminoheptanedioate(4-) + ATP + D-alanyl-D-alanine  (intracellular)
   Genes: bpr_I2794 or MetaCyc_GHKV_2827_MONOMER

17. 2-Hydroxybutane-1,2,4-tricarboxylate hydro-lyase, EC 4.2.1.114, 4.2.1.36, 4.2.1.79
   H2O + but-1-ene-1,2,4-tricarboxylate ⇌ (2R)-homocitrate  (intracellular)
   Genes: bpr_I2797

Genes: bpr_I2440, MetaCyc_GHKV_2466_MONOMER, bpr_I1664, MetaCyc_GHKV_1691_MONOMER, bpr_I2441, MetaCyc_GHKV_2467_MONOMER, bpr_I2331, MetaCyc_GHKV_2357_MONOMER, bpr_I2794, MetaCyc_GHKV_2827_MONOMER, bpr_I2454, MetaCyc_GHKV_2480_MONOMER, bpr_I2453, bpr_I0298, MetaCyc_GHKV_314_MONOMER, bpr_I1809, bpr_I2388, MetaCyc_GHKV_2414_MONOMER, bpr_I1243, MetaCyc_GHKV_1269_MONOMER, bpr_I1198, bpr_I1994, MetaCyc_GHKV_2019_MONOMER, bpr_I2797

Subsystem: Lysine biosynthesis